SRR9220361.asm1 (Gibbons-Lab/2021_microbiome_course_data): Amino acids and related molecules
Organism: an organism or community that the file does not name
19 reactions and 9 genes.
The model file names no subsystems; reactions are grouped by the subsystem or pathway that their identifiers have in BiGG, VMH, KEGG or MetaCyc, so a group may be only a fragment of its pathway.

reaction | equation | compartment | EC | gene rule | PMID
Tetrahydrodipicolinate acetyltransferase | Acetyl-CoA + H2O + 2,3,4,5-Tetrahydrodipicolinate ⇌ N Acetyl L 2 amino 6 oxopimelate + Coenzyme A | cytosol | 2.3.1.-, 2.3.1.89 | k141_194_11 | -
Acetyl L L diaminopimelate aminotransferase | N Acetyl L 2 amino 6 oxopimelate + L-Glutamate → N6 Acetyl LL 2 6 diaminopimelate + 2-Oxoglutarate | cytosol | - | k141_194_15 | -
N6 acetyl LL 2 6 diaminoheptanedioate amidohydrolase | N6 Acetyl LL 2 6 diaminopimelate + H2O ⇌ LL-2,6-Diaminoheptanedioate + Acetate | cytosol | - | k141_30_3 | -
Histidinol phosphate transaminase | L-Glutamate + 3-(Imidazol-4-yl)-2-oxopropyl phosphate ⇌ 2-Oxoglutarate + L-Histidinol phosphate | cytosol | 2.6.1.9 | - | -
Formimidoylglutamase | N-Formimidoyl-L-glutamate + H2O → Formamide + L-Glutamate | cytosol | 3.5.3.8 | - | -
3 hydroxyisobutyryl CoA hydrolase | H2O + S 3 Hydroxyisobutyryl CoA C25H38N7O18P3S → 3-Hydroxy-2-methylpropanoate + Coenzyme A + 2 H+ | cytosol | 3.1.2.4 | - | -
3 hydroxyisobutyrate dehydrogenase | 3-Hydroxy-2-methylpropanoate + Nicotinamide adenine dinucleotide → 2-Methyl-3-oxopropanoate + H+ + Nicotinamide adenine dinucleotide - reduced | cytosol | - | k141_149_50 | -
Ornithine carbamoyltransferase | Carbamoyl phosphate + L Ornithine ⇌ L-Citrulline + H+ + Phosphate | cytosol | 2.1.3.3 | k141_89_36 | -
Sulfinoalanine decarboxylase | L-Cysteate + H+ → CO2 + Taurine | cytosol | 4.1.1.15, 4.1.1.29 | - | -
O succinylhomoserine lyase  methanethiol | Methanethiol + O-Succinyl-L-homoserine → H+ + L-Methionine + Succinate | cytosol | 4.2.99.9 | k141_194_3 | -
L methionine R oxide  H2O2 | Hydrogen peroxide + L-Methionine → H2O + L methionine R oxide | cytosol | - | k141_81_55 | -
L methionine R oxide reductase  trdrd | L methionine R oxide + Reduced thioredoxin → H2O + L-Methionine + Oxidized thioredoxin | cytosol | - | k141_81_55 | -
L methionine S oxide reductase  H2O2 | Hydrogen peroxide + L-Methionine → H2O + L Methionine S oxide | cytosol | - | k141_178_8 | -
L methionine S oxide reductase  trdrd | L Methionine S oxide + Reduced thioredoxin → H2O + L-Methionine + Oxidized thioredoxin | cytosol | 1.8.4.13, 1.8.4.14 | k141_178_8 | -
Tryptophanase  L cysteine | L-Cysteine + H2O → Hydrogen sulfide + Ammonium + Pyruvate | cytosol | 4.4.1.1, 4.4.1.28, 4.4.1.8 | k141_194_3 | -
2 keto 4 methylthiobutyrate transamination | 2-keto-4-methylthiobutyrate + L-Aspartate → L-Methionine + Oxaloacetate | cytosol | - | k141_137_9 | -
Imidazole glycerol 3 phosphate synthase | L-Glutamine + 5-[(5-phospho-1-deoxyribulos-1-ylamino)methylideneamino]-1-(5-phosphoribosyl)imidazole-4-carboxamide → 5-Amino-1-(5-Phospho-D-ribosyl)imidazole-4-carboxamide + D-erythro-1-(Imidazol-4-yl)glycerol 3-phosphate + L-Glutamate + H+ | cytosol | 2.4.2.-, 4.1.3.- | - | -
Imidazoleglycerol phosphate dehydratase | D-erythro-1-(Imidazol-4-yl)glycerol 3-phosphate → H2O + 3-(Imidazol-4-yl)-2-oxopropyl phosphate | cytosol | 4.2.1.19 | - | -
Phosphoribosyl AMP cyclohydrolase | H2O + 1-(5-Phosphoribosyl)-AMP → 1-(5-Phosphoribosyl)-5-[(5-phosphoribosylamino)methylideneamino]imidazole-4-carboxamide | cytosol | 3.5.4.19 | - | -